AGORA2 Escherichia coli H263: Reactions with no subsystem
Organism: Escherichia coli H263
39 reactions and 18 genes.

1. ATP synthase (four protons for one ATP), periplasmatic (ATPS4pp)
   ADP [cytosol] + 4 H+ [periplasm] + phosphate [cytosol] => ATP [cytosol] + H2O [cytosol] + 3 H+ [cytosol]

2. cytochrome oxidase bd (ubiquinol-8: 2 protons), periplasmatic (CYTBDpp)
   2 H+ [cytosol] + 0.5 O2 [cytosol] + Ubiquinol-8 [cytosol] => H2O [cytosol] + 2 H+ [periplasm] + Ubiquinone-8 [cytosol]

3. formate dehydrogenase (quinone-8: 2 protons), periplasmatic (FDH2pp)
   Formate [cytosol] + 3 H+ [cytosol] + Ubiquinone-8 [cytosol] => CO2 [cytosol] + 2 H+ [periplasm] + Ubiquinol-8 [cytosol]

4. FMNH2-dependent monooxygenase (FDMO), EC 1.14.14.5
   Reduced FMN + Isethionic acid + O2 => FMN + glycolaldehyde + H2O + H+ + Sulfite  (cytosol)
   Genes: ERLG_RS20805 or WP_000055976.1

5. FMNH2-dependent monooxygenase (methanesulfonate) (FDMO2), EC 1.14.14.34, 1.14.14.5, 1.14.14.
   Reduced FMN + methanesulfonate + O2 => formaldehyde + FMN + H2O + H+ + Sulfite  (cytosol)
   Genes: WP_000055976.1 or ERLG_RS20805

6. FMNH2-dependent monooxygenase (ethanesulfonate) (FDMO3)
   ethanesulfonate + Reduced FMN + O2 => Acetaldehyde + FMN + H2O + H+ + Sulfite  (cytosol)
   Genes: ERLG_RS20805 or WP_000055976.1

7. FMNH2-dependent monooxygenase (butanesulfonate) (FDMO4), EC 1.14.14.5
   butanesulfonate + Reduced FMN + O2 => Butanal + FMN + H2O + H+ + Sulfite  (cytosol)
   Genes: ERLG_RS20805 or WP_000055976.1

8. FMN-dependent monooxygenase (hexanesulfonate) (FDMO5)
   Reduced FMN + hexanesulfonate + O2 => FMN + H2O + H+ + hexanal + Sulfite  (cytosol)
   Genes: WP_000055976.1 or ERLG_RS20805

9. FMNH2-dependent monooxygenase (sulfoacetate) (FDMO6)
   Reduced FMN + O2 + sulfoacetate => FMN + glyoxylate + H2O + H+ + Sulfite  (cytosol)
   Genes: WP_000055976.1 or ERLG_RS20805

10. Fe2 NAD oxidoreductase (FE2DH)
   2 Fe2+ + H+ + NAD+ <=> 2 Fe3+ + NADH  (cytosol)
   Genes: ERLG_RS21475

11. bio1
   0.0030965 10-Formyltetrahydrofolate + 0.0030965 2-Demethylmenaquinone 8 + 0.0030965 5-Methyltetrahydrofolate + 0.0030965 acyl carrier protein + 0.025011 Peptidoglycan polymer (n subunits) + 0.0030965 Adenosylcobalamin + 0.42793 L-alanine + 0.0030965 S-Adenosyl-L-methionine + 0.2467 L-arginine + 0.20083 L-asparagine + 0.20083 L-aspartate + 40.1102 ATP + 0.0030965 calcium(2+) + 0.0030965 Chloride + 0.010648 cardiolipin (tetraoctadecanoyl, n-C18:0) + 0.010648 cardiolipin (14-methyl-hexadecanoyl, anteiso-C17) + 0.010648 cardiolipin (15-methyl-hexadecanoyl, iso-C17) + 0.0030965 CoA + 0.0030965 Co2+ + 0.025011 core oligosaccharide lipid A + 0.084104 CTP + 0.0030965 Cu2+ + 0.076147 L-cysteine + 0.015732 dATP + 0.016309 dCTP + 0.016309 dGTP + DNA replication + 0.02504 dTDP-L-rhamnose + 0.015732 dTTP + 0.0030965 FAD + 0.0030965 Fe2+ + 0.0030965 Fe3+ + 0.21909 L-glutamine + 0.21909 L-glutamate + 0.50987 Glycine + 0.0030965 Reduced glutathione + 0.13541 GTP + 35.5403 H2O + 0.079264 L-histidine + 0.2418 L-isoleucine + 0.0030965 potassium + 0.02504 KDO(2)-lipid IV(A) with laurate + 0.37539 L-leucine + 0.28544 L-lysine + 0.1278 L-methionine + 0.0030965 magnesium + 0.0030965 Mn2+ + 0.0030965 Menaquinone 8 + 0.0030965 NAD+ + 0.0030965 NADP+ + 0.010648 phosphatidylethanolamine (dioctadecanoyl, n-C18:0) + 0.010648 Phosphatidylethanolamine (14-methyl-hexadecanoyl, anteiso-C17) + 0.010648 Phosphatidylethanolamine (15-methyl-hexadecanoyl, iso-C17) + 0.010648 Phosphatidylglycerol (dioctadecanoyl, n-C18:0) + 0.010648 Phosphatidylglycerol (14-methyl-hexadecanoyl, anteiso-C17) + 0.010648 Phosphatidylglycerol (15-methyl-hexadecanoyl, iso-C17) + 0.15452 L-phenylalanine + 0.0030965 Protoheme + 0.18435 L-proline + Protein biosynthesis + 0.0030965 Putrescine + 0.0030965 Pyridoxal 5-phosphate + 0.0030965 Ubiquinone-8 + 0.0030965 Riboflavin + RNA transcription + 0.17946 L-serine + 0.0030965 Siroheme + 0.0030965 sulfate + 0.0030965 Spermidine + 0.0030965 5,6,7,8-Tetrahydrofolate + 0.0030965 Thiamine diphosphate + 0.21107 L-threonine + 0.047202 L-tryptophan + 0.12068 L-tyrosine + 0.025011 Undecaprenyl diphosphate + 0.090832 UTP + 0.35223 L-valine + 0.0030965 Zinc => 0.025011 Peptidoglycan polymer (n-1 subunits) + 40 ADP + 0.0030965 apoprotein + Produced biomass + 0.0030965 Cobinamide + 0.0030965 5,6-Dimethylbenzimidazole + 40 H+ + 39.9969 phosphate + 0.4846 Diphosphate  (cytosol)

12. flavin reductase (NAD) (FLVRx), EC 1.5.1.36, 1.5.1.41
   H+ + NADH + Riboflavin => NAD+ + Reduced riboflavin  (cytosol)
   Genes: ERLG_RS22625

13. frdo (FRDO), EC 1.18.1.2
   Reduced ferredoxin + NADP+ => Oxidized ferredoxin + H+ + NADPH  (cytosol)
   Genes: ERLG_RS03030 or WP_000796344.1

14. hydrogen:ferredoxin oxidoreductase (HYD4), EC 1.12.7.2
   Reduced ferredoxin => Oxidized ferredoxin + Hydrogen  (cytosol)

15. hydrogenase (ubiquinone-8: 2 protons), periplasmatic (HYD1pp)
   Hydrogen [cytosol] + 2 H+ [cytosol] + Ubiquinone-8 [cytosol] => 2 H+ [periplasm] + Ubiquinol-8 [cytosol]

16. Hydrogenase (menaquinone8: 2 protons), periplasmatic (HYD2pp)
   Hydrogen [cytosol] + 2 H+ [cytosol] + Menaquinone 8 [cytosol] => 2 H+ [periplasm] + Menaquinol 8 [cytosol]

17. Cytochrome oxidase, proton pump (Menaquinol), periplasmatic (CYOmqpp)
   4 H+ [cytosol] + Menaquinol 8 [cytosol] + 0.5 O2 [cytosol] => H2O [cytosol] + 4 H+ [periplasm] + Menaquinone 8 [cytosol]

18. NADH dehydrogenase (menaquinone-8 & 0 protons) (NADH10), EC 1.6.5.3
   H+ + Menaquinone 8 + NADH => Menaquinol 8 + NAD+  (cytosol)
   Genes: ERLG_RS20060 or WP_001295966.1

19. cytochrome oxidase bd (menaquinol-8: 2 protons), periplasmatic (CYTBD2pp)
   2 H+ [cytosol] + Menaquinol 8 [cytosol] + 0.5 O2 [cytosol] => H2O [cytosol] + 2 H+ [periplasm] + Menaquinone 8 [cytosol]

20. Dimethyl sulfoxide reductase (Menaquinol 8) (DMSOR1), EC 1.8.5.3
   Dimethyl sulfoxide + Menaquinol 8 => Dimethyl sulfide + H2O + Menaquinone 8  (cytosol)
   Genes: ERLG_RS20980 and ERLG_RS20985 and ERLG_RS20990

21. Dimethyl sulfoxide reductase (Menaquinol), periplasmatic (DMSORmqpp)
   Dimethyl sulfoxide [periplasm] + Menaquinol 8 [cytosol] => Dimethyl sulfide [periplasm] + H2O [periplasm] + Menaquinone 8 [cytosol]

22. Ammonia-forming cytochrome c nitrite reductase, periplasmic (Menaquinol), periplasmatic (NO2rPmqpp)
   2 H+ [periplasm] + 3 Menaquinol 8 [cytosol] + Nitrite [periplasm] => 2 H2O [periplasm] + 3 Menaquinone 8 [cytosol] + Ammonium [periplasm]

23. Nitrate reductase (Menaquinol-8), periplasmatic (NO3R2pp)
   2 H+ [cytosol] + Menaquinol 8 [cytosol] + Nitrate [cytosol] => H2O [cytosol] + 2 H+ [periplasm] + Menaquinone 8 [cytosol] + Nitrite [cytosol]

24. Cytochrome c nitrite reductase (NTRIR5), EC 1.7.2.2
   6 Ferricytochrome c + 2 H2O + Ammonium <=> 6 Ferrocytochrome C + 8 H+ + Nitrite  (cytosol)
   Genes: ERLG_RS03695 or ERLG_RS28295

25. Respiratory nitrate reductase, periplasmic (Menaquinol), periplasmatic (NO3rPmqpp)
   Menaquinol 8 [cytosol] + Nitrate [periplasm] => H2O [periplasm] + Menaquinone 8 [cytosol] + Nitrite [periplasm]

26. Ammonia-forming cytochrome c nitrite reductase, periplasmic (Ubiquinol), periplasmatic (NO2rPuqpp)
   2 H+ [periplasm] + Nitrite [periplasm] + 3 Ubiquinol-8 [cytosol] => 2 H2O [periplasm] + Ammonium [periplasm] + 3 Ubiquinone-8 [cytosol]

27. Trimethylamine N-oxide reductase (menaquinol 8) (TMAOR1), EC 1.6.6.9
   H+ + Menaquinol 8 + Trimethylamine N-oxide => H2O + Menaquinone 8 + trimethylamine  (cytosol)
   Genes: ERLG_RS20990 and ERLG_RS20985 and ERLG_RS20980

28. Trimethylamine N-oxide reductase menaquinol 8 (extracellular) irreversible, periplasmatic (TMAOR1epp)
   H+ [periplasm] + Menaquinol 8 [cytosol] + Trimethylamine N-oxide [periplasm] => H2O [periplasm] + Menaquinone 8 [cytosol] + trimethylamine [periplasm]

29. Trimethylamine N-oxide reductase demethylmenaquinol 8 (extracellular), periplasmatic (TMAOR2epp)
   2-Demethylmenaquinol 8 [cytosol] + H+ [periplasm] + Trimethylamine N-oxide [periplasm] <=> 2-Demethylmenaquinone 8 [cytosol] + H2O [periplasm] + trimethylamine [periplasm]

30. Hydrogenase (Demethylmenaquinone-8: 2 protons) (HYD3), EC 1.12.99.6
   2-Demethylmenaquinone 8 + Hydrogen => 2-Demethylmenaquinol 8  (cytosol)
   Genes: (ERLG_RS20655 or ERLG_RS18390) and (ERLG_RS20650 or ERLG_RS18375)

31. Dimethyl sulfoxide reductase (Demethylmenaquinol 8) (DMSOR2), EC 1.8.5.3
   2-Demethylmenaquinol 8 + Dimethyl sulfoxide => 2-Demethylmenaquinone 8 + Dimethyl sulfide + H2O  (cytosol)
   Genes: ERLG_RS20990 and ERLG_RS20980 and ERLG_RS20985

32. NADH dehydrogenase (demethylmenaquinone-8 & 0 protons) (NADH9), EC 1.6.5.3
   2-Demethylmenaquinone 8 + H+ + NADH => 2-Demethylmenaquinol 8 + NAD+  (cytosol)
   Genes: ERLG_RS20060 or WP_001295966.1

33. Dimethyl sulfoxide reductase (2-demethylmenaquinone), periplasmatic (DMSORdmqpp)
   2-Demethylmenaquinol 8 [cytosol] + Dimethyl sulfoxide [periplasm] => 2-Demethylmenaquinone 8 [cytosol] + Dimethyl sulfide [periplasm] + H2O [periplasm]

34. Trimethylamine N-oxide reductase (demethylmenaquinol 8) (TMAOR2), EC 1.6.6.9
   2-Demethylmenaquinol 8 + H+ + Trimethylamine N-oxide => 2-Demethylmenaquinone 8 + H2O + trimethylamine  (cytosol)
   Genes: ERLG_RS20980 and ERLG_RS20985 and ERLG_RS20990

35. NADH dehydrogenase (ubiquinone-8 ) (NADH5), EC 1.6.5.3
   H+ + NADH + Ubiquinone-8 => NAD+ + Ubiquinol-8  (cytosol)
   Genes: ERLG_RS20060 or WP_001295966.1

36. NADH dehydrogenase (ubiquinone-8 & 3.5 protons), periplasmatic (NADH6pp)
   4.5 H+ [cytosol] + NADH [cytosol] + Ubiquinone-8 [cytosol] => 3.5 H+ [periplasm] + NAD+ [cytosol] + Ubiquinol-8 [cytosol]

37. Nitrate reductase (Ubiquinol-8), periplasmatic (NO3R1pp)
   2 H+ [cytosol] + Nitrate [cytosol] + Ubiquinol-8 [cytosol] => H2O [cytosol] + 2 H+ [periplasm] + Nitrite [cytosol] + Ubiquinone-8 [cytosol]

38. Respiratory nitrate reductase, periplasmic (Ubiquinol), periplasmatic (NO3rPuqpp)
   Nitrate [periplasm] + Ubiquinol-8 [cytosol] => H2O [periplasm] + Nitrite [periplasm] + Ubiquinone-8 [cytosol]

39. sn-glycerol 3-phosphate:quinone oxidoreductase (SNG3PQOR)
   Glycerol 3-phosphate + Chinone <=> Dihydroxyacetone phosphate + Hydroquinone  (cytosol)
   Genes: WP_000448161.1